One subsystem of Lactobacillus casei strain Lc1542 (Tjmoutinho/Lactobacillus), a genome-scale metabolic model of Lacticaseibacillus casei: 6 reactions and 1 gene.
The model file names no subsystems; reactions are grouped by the subsystem or pathway that their identifiers have in BiGG, VMH, KEGG or MetaCyc, so a group may be only a fragment of its pathway.

- 4-Coumaroyl-CoA + Pelargonin ⇌ CoA + Pelargonidin 3-O-beta-D-glucoside 5-O-(6-coumaroyl-beta-D-glucoside) in the cytosol. hydroxycinnamoyl-CoA:anthocyanidin 3,5-diglucoside 5-O-glucoside-6'''-O-hydroxycinnamoyltransferase (EC 2.3.1.153), encoded by 1582__SBML_DOT0SBML_DOT__peg_._2961.
- Caffeoyl-CoA + Cyanin ⇌ CoA + Cyanidin 3-glucoside 5-caffeoylglucoside in the cytosol. hydroxycinnamoyl-CoA:anthocyanidin 3,5-diglucoside 5-O-glucoside-6'''-O-hydroxycinnamoyltransferase (EC 2.3.1.153), encoded by 1582__SBML_DOT0SBML_DOT__peg_._2961.
- Caffeoyl-CoA + Delphin ⇌ CoA + Delphinidin 3-glucoside 5-caffoyl-glucoside in the cytosol. hydroxycinnamoyl-CoA:anthocyanidin 3,5-diglucoside 5-O-glucoside-6'''-O-hydroxycinnamoyltransferase (EC 2.3.1.153), encoded by 1582__SBML_DOT0SBML_DOT__peg_._2961.
- 4-Coumaroyl-CoA + Delphin ⇌ CoA + Delphinidin 3-O-beta-D-glucoside 5-O-(6-coumaroyl-beta-D-glucoside) in the cytosol. hydroxycinnamoyl-CoA:anthocyanidin 3,5-diglucoside 5-O-glucoside-6'''-O-hydroxycinnamoyltransferase (EC 2.3.1.153), encoded by 1582__SBML_DOT0SBML_DOT__peg_._2961.
- Caffeoyl-CoA + Pelargonin ⇌ CoA + Pelargonidin 3-glucoside 5-caffeoylglucoside in the cytosol. hydroxycinnamoyl-CoA:anthocyanidin 3,5-diglucoside 5-O-glucoside-6'''-O-hydroxycinnamoyltransferase (EC 2.3.1.153), encoded by 1582__SBML_DOT0SBML_DOT__peg_._2961.
- 4-Coumaroyl-CoA + Cyanin ⇌ CoA + Cyanidin 3-O-beta-D-glucoside 5-O-(6-coumaroyl-beta-D-glucoside) in the cytosol. hydroxycinnamoyl-CoA:anthocyanidin 3,5-diglucoside 5-O-glucoside-6'''-O-hydroxycinnamoyltransferase (EC 2.3.1.153), encoded by 1582__SBML_DOT0SBML_DOT__peg_._2961.

Subsystem: Anthocyanin biosynthesis